histidinebiosynthesis in Zea mays
Subsystem of PlantCoreMetabolism v1.3.0 (cropsinsilico/tissue-specific-FBA-models), a genome-scale metabolic model of Zea mays. It holds 10 reactions and 13 genes.

1. ATPPHOSPHORIBOSYLTRANS-RXN:NIL, EC 2.4.2.17
   0.1 aATP + 0.9 ATP + 0.2 aPRPP + 0.8 PRPP → 0.45 bPPI + 0.75 H+ + 0.55 PPi + PHOSPHORIBOSYL-ATP  (plastid)
   Genes: Zm00001d020908

2. HISTPRATPHYD-RXN:Phosphoribosyl-ATP pyrophosphatase, EC 3.6.1.31
   H2O + PHOSPHORIBOSYL-ATP → 1.45 H+ + 0.55 PPi + PHOSPHORIBOSYL-AMP + 0.45 bPPI  (plastid)
   Genes: Zm00001d008238

3. HISTCYCLOHYD-RXN:Phosphoribosyl-AMP cyclohydrolase, EC 3.5.4.19
   PHOSPHORIBOSYL-AMP + H2O → PHOSPHORIBOSYL-FORMIMINO-AICAR-P  (plastid)
   Genes: Zm00001d008238

4. PRIBFAICARPISOM-RXN:N-(5'-phospho-D-ribosylformimino)-5-amino-1-(5''-phosphoribosyl)-4- imidazole carboxamide isomerase, EC 5.3.1.16
   PHOSPHORIBOSYL-FORMIMINO-AICAR-P → PHOSPHORIBULOSYL-FORMIMINO-AICAR-P  (plastid)
   Genes: Zm00001d038142 or Zm00001d029548

5. GLUTAMIDOTRANS-RXN:NIL, EC 2.4.2.-
   L-Glutamine + PHOSPHORIBULOSYL-FORMIMINO-AICAR-P → H+ + L-Glutamate + D-ERYTHRO-IMIDAZOLE-GLYCEROL-P + AICAR  (plastid)
   Genes: Zm00001d021292 or Zm00001d034412 or Zm00001d037287 or Zm00001d047084 or Zm00001d016012

6. IMIDPHOSDEHYD-RXN:Imidazoleglycerol-phosphate dehydratase, EC 4.2.1.19
   D-ERYTHRO-IMIDAZOLE-GLYCEROL-P → IMIDAZOLE-ACETOL-P + H2O  (plastid)
   Genes: Zm00001d002296

7. HISTAMINOTRANS-RXN:Histidinol-phosphate aminotransferase, EC 2.6.1.9
   L-Glutamate + IMIDAZOLE-ACETOL-P → L-HISTIDINOL-P + 2-KETOGLUTARATE  (plastid)
   Genes: Zm00001d017802

8. HISTIDPHOS-RXN:Histidinol-phosphatase, EC 3.1.3.15
   H2O + L-HISTIDINOL-P → L-Histidinol + Pi  (plastid)
   Genes: Zm00001d008310

9. HISTOLDEHYD-RXN:Histidinol dehydrogenase, EC 1.1.1.23
   L-Histidinol + NAD → 1.35 H+ + 0.65 bHISTIDINAL + NADH + 0.35 L-Histidinal  (plastid)
   Genes: Zm00001d034343

10. HISTALDEHYD-RXN:Histidinol dehydrogenase, EC 1.1.1.23
   0.65 bHISTIDINAL + H2O + NAD + 0.35 L-Histidinal → 1.65 H+ + L-Histidine + NADH  (plastid)
   Genes: Zm00001d034343